One subsystem of KBase model GCF_000010825.1, a genome-scale metabolic model of Acetobacter pasteurianus IFO 3283-01: 9 reactions and 5 genes.
The model file names no subsystems; reactions are grouped by the subsystem or pathway that their identifiers have in BiGG, VMH, KEGG or MetaCyc, so a group may be only a fragment of its pathway.

reaction | equation | compartment | EC | gene rule | PMID
D-ribulose 5-phosphate formate-lyase (L-3,4-dihydroxybutan-2-one 4-phosphate-forming) | D-Ribulose5-phosphate → Formate + H+ + 3-4-dihydroxy-2-butanone4-phosphate | cytosol | 4.1.99.12 | APA01_RS09400 | -
5-amino-6-(D-ribitylamino)uracil butanedionetransferase | 4--1-D-Ribitylamino-5-aminouracil + 3-4-dihydroxy-2-butanone4-phosphate ⇌ 2 H2O + Phosphate + H+ + 6-7-Dimethyl-8--1-D-ribityllumazine | cytosol | 2.5.1.78 | APA01_RS09395 | -
6,7-Dimethyl-8-(1-D-ribityl)lumazine:6,7-dimethyl-8-(1-D-ribityl)lumazine 2,3-butanediyltransferase | H+ + 2 6-7-Dimethyl-8--1-D-ribityllumazine → Riboflavin + 4--1-D-Ribitylamino-5-aminouracil | cytosol | 2.5.1.9 | APA01_RS09405 | -
ATP:riboflavin 5'-phosphotransferase | ATP + Riboflavin ⇌ ADP + FMN + H+ | cytosol | 2.7.1.26 | APA01_RS03720 | -
ATP:FMN adenylyltransferase | ATP + FMN → PPi + FAD | cytosol | 2.7.7.2 | APA01_RS03720 | -
GTP 7,8-8,9-dihydrolase (diphosphate-forming) | 3 H2O + GTP → PPi + Formate + 3 H+ + 2,5-Diamino-6-(5'-phosphoribosylamino)-4-pyrimidineone | cytosol | 3.5.4.25 | APA01_RS09400 | -
2,5-Diamino-6-hydroxy-4-(5-phosphoribosylamino)-pyrimidine 2-aminohydrolase | H2O + H+ + 2,5-Diamino-6-(5'-phosphoribosylamino)-4-pyrimidineone → NH3 + 5-Amino-6--5-phosphoribosylaminouracil | cytosol | 3.5.4.26 | APA01_RS09410 | -
5-amino-6-(5-phosphoribitylamino)uracil:NADP+ 1'-oxidoreductase | NADP + 5-Amino-6--5-phosphoribitylaminouracil ⇌ NADPH + H+ + 5-Amino-6--5-phosphoribosylaminouracil | cytosol | 1.1.1.193 | APA01_RS09410 | -
pyrimidine phosphatase | H2O + 5-Amino-6--5-phosphoribitylaminouracil → Phosphate + 4--1-D-Ribitylamino-5-aminouracil | cytosol | 3.1.3.-, 3.1.3.104 | - | -

Subsystem: Riboflavin metabolism